# Aminobenzoate degradation - Corynebacterium glutamicum SCgG1
KEGG pathway cgs00627
Organism: Corynebacterium glutamicum SCgG1 (Prokaryotes > Bacteria > Actinomycetota > Corynebacterium)
Genes are placed on KEGG's reference pathway by orthology. The organism may not use every step.
Class: Metabolism > Xenobiotics biodegradation and metabolism

## Reactions
  Benzoyl phosphate => Benzoate. Benzoyl phosphate + H2O <=> Benzoate + Orthophosphate (R01421, EC 3.6.1.7). Catalysed by acylphosphatase: C624_10010.
  Vanillate => 3,4-Dihydroxybenzoate. Vanillate + Oxygen + NADH + H+ <=> 3,4-Dihydroxybenzoate + NAD+ + H2O + Formaldehyde (R05274, EC 1.14.13.82). Catalysed by vanillate monooxygenase: C624_11570; vanillate monooxygenase ferredoxin subunit: C624_11575.
  Phenol => Catechol. Phenol + Oxygen + NADPH + H+ <=> Catechol + NADP+ + H2O (R00815, EC 1.14.13.7). Catalysed by phenol 2-monooxygenase (NADPH): C624_13170.
